883081.3 (emmamglass/ProbioticsAndWomensHealth): Folate biosynthesis
Organism: Alloiococcus otitis ATCC 51267
12 reactions and 11 genes.
The model file names no subsystems; reactions are grouped by the subsystem or pathway that their identifiers have in BiGG, VMH, KEGG or MetaCyc, so a group may be only a fragment of its pathway.
Gene identifiers with a prefix, such as got:AXE85_04015, appear to be sequence matches in KEGG and can belong to other species.

1. Gtp 8,9-Hydrolase (rxn00302_c), EC 3.5.4.16
   H2O + GTP -> Formamidopyrimidine nucleoside triphosphate + H+  (cytosol)
   Genes: got:AXE85_04015 or dpm:FNV33_00735

2. Formamidopyrimidine Nucleoside Triphosphate Amidohydrolase (rxn03419_c), EC 3.5.4.16
   H2O + Formamidopyrimidine nucleoside triphosphate <-> 2,5-Diaminopyrimidine nucleoside triphosphate + Formate + H+  (cytosol)
   Genes: got:AXE85_04015 or dpm:FNV33_00735

3. 2,5-Diaminopyrimidine Nucleoside Triphosphate Mutase (rxn03421_c), EC 3.5.4.16
   2,5-Diaminopyrimidine nucleoside triphosphate <-> 2,5-Diamino-6-(5'-triphosphoryl-3',4'-trihydroxy-2'-oxopentyl)- amino-4-oxopyrimidine  (cytosol)
   Genes: got:AXE85_04015 or dpm:FNV33_00735

4. 2-Amino-4-Hydroxy-6-(Erythro-1,2,3-Trihydroxypropyl) Dihydropteridine Triphosphate Hydrolase (rxn03174_c), EC 3.5.4.16
   2,5-Diamino-6-(5'-triphosphoryl-3',4'-trihydroxy-2'-oxopentyl)- amino-4-oxopyrimidine -> 7,8-Dihydroneopterin 3'-triphosphate + H2O  (cytosol)
   Genes: got:AXE85_04015 or dpm:FNV33_00735

5. 2-Amino-4-Hydroxy-6-(Erythro-1,2,3-Trihydroxypropyl) Dihydropteridine Triphosphate Phosphohydrolase (Alkaline Optimum) (rxn03167_c), EC 3.1.3.1
   3 H2O + 7,8-Dihydroneopterin 3'-triphosphate -> 3 Phosphate + 2 H+ + Dihydroneopterin  (cytosol)
   Genes: bac:BamMC406_4384

6. Dihydroneopterin Aldolase (rxn30368_c), EC 4.1.2.25
   Dihydroneopterin <-> Glycolaldehyde + 6-hydroxymethyl dihydropterin  (cytosol)
   Genes: tjr:TherJR_0211

7. 2-Amino-4-hydroxy-6-hydroxymethyl-7,8-dihydropteridine:4- (rxn30369_c), EC 2.5.1.15
   6-hydroxymethyl dihydropterin + ABEE <-> H2O + Dihydropteroate  (cytosol)
   Genes: asan:AWM72_06450

8. 7,8-dihydrofolate synthetase (rxn19488_c), EC 6.3.2.12, 6.3.2.17
   ATP + L-Glutamate + Dihydropteroate -> Dihydrofolate + ADP + Phosphate + H+  (cytosol)
   Genes: asan:AWM72_06840 or fba:FIC_00042 or dpm:FNV33_00190

9. 2-amino-4-hydroxy-6-hydroxymethyldihydropteridine diphosphokinase (rxn30396_c), EC 2.7.6.3
   ATP + 6-hydroxymethyl dihydropterin <-> AMP + 2 H+ + 2-Amino-4-hydroxy-6-hydroxymethyl-7-8-dihydropteridinediphosphate  (cytosol)
   Genes: dpm:FNV33_00890

10. (2-amino-4-hydroxy-7,8-dihydropteridin-6-yl)methyl-diphosphate:4-aminobenzoate 2-amino-4-hydroxydihydropteridine-6-methenyltransferase (rxn30380_c), EC 2.5.1.15
   ABEE + 2-Amino-4-hydroxy-6-hydroxymethyl-7-8-dihydropteridinediphosphate -> Dihydropteroate + PPi  (cytosol)
   Genes: asan:AWM72_06450

11. Aminodeoxychorismate Synthase (rxn20499_c), EC 2.6.1.85
   L-Glutamine + Chorismate <-> ADC + L-Glutamate  (cytosol)
   Genes: phar:NCTC13077_00913

12. Aminodeoxychorismate Lyase (rxn19071_c), EC 4.1.3.38
   ADC -> Pyruvate + H+ + ABEE  (cytosol)
   Genes: phar:NCTC13077_00911

Genes: got:AXE85_04015, dpm:FNV33_00735, phar:NCTC13077_00913, asan:AWM72_06450, phar:NCTC13077_00911, tjr:TherJR_0211, bac:BamMC406_4384, asan:AWM72_06840, fba:FIC_00042, dpm:FNV33_00190, dpm:FNV33_00890